# 2-Oxocarboxylic acid metabolism - Parabacteroides vesiculifaciens ASD2025
KEGG pathway pves01210
Organism: Parabacteroides vesiculifaciens ASD2025
The steps and any description are KEGG's general ones. This genome's genes are matched to them by orthology.
Only part of this genome's gene assignments is listed here.
Class: Pathway map

2-Oxocarboxylic acids, also called 2-oxo acids and alpha-keto acids, are the most elementary set of metabolites that includes pyruvate (2-oxopropanoate), 2-oxobutanoate, oxaloacetate (2-oxosuccinate) and 2-oxoglutarate. This diagram illustrates the architecture of chain extension and modification reaction modules for 2-oxocarboxylic acids. The chain extension module RM001 is a tricarboxylic pathway where acetyl-CoA derived carbon is used to extend the chain length by one. The chain modification modules RM002 (including RM032) and RM033, together with a reductive amination step (RC00006 or RC00036), generate basic and branched-chain amino acids, respectively. The modification module RM030 is used in the biosynthesis of glucosinolates, a class of plant secondary metabolites, for conversion to oxime followed by addition of thio-glucose moiety. Furthermore, the chain extension from 2-oxoadipate to 2-oxosuberate is followed by coenzyme B biosynthesis in methonogenic archaea.

Citrate cycle, first carbon oxidation, oxaloacetate => 2-oxoglutarate (module M00010, complete in this genome):
1) Oxaloacetate + Acetyl-CoA => Citrate. Reaction R00351.
2) Citrate => Isocitrate. Reaction R01325 then R01900 or R01324.
3) Isocitrate => 2-Oxoglutarate. Isocitrate + NADP+ <=> Oxalosuccinate + NADPH + H+ (R01899, EC 1.1.1.42). Catalysed by isocitrate dehydrogenase: icd (ACPYIV_06840). Then: Oxalosuccinate <=> 2-Oxoglutarate + CO2 (R00268, EC 1.1.1.42). Catalysed by isocitrate dehydrogenase: icd. Alternatively: Isocitrate + NADP+ <=> 2-Oxoglutarate + CO2 + NADPH + H+ (R00267, EC 1.1.1.42). Catalysed by isocitrate dehydrogenase: icd.

Pyruvate oxidation, pyruvate => acetyl-CoA (module M00307, complete in this genome):
1) Pyruvate + Thiamin diphosphate => 2-(alpha-Hydroxyethyl)thiamine diphosphate. Pyruvate + Thiamin diphosphate <=> 2-(alpha-Hydroxyethyl)thiamine diphosphate + CO2 (R00014, EC 2.2.1.6). Catalysed by acetolactate synthase I/III small subunit: ilvN (ACPYIV_11390).
2) 2-(alpha-Hydroxyethyl)thiamine diphosphate + Enzyme N6-(lipoyl)lysine => [Dihydrolipoyllysine-residue acetyltransferase] S-acetyldihydrolipoyllysine + Thiamin diphosphate. Reaction R03270.
3) [Dihydrolipoyllysine-residue acetyltransferase] S-acetyldihydrolipoyllysine => Acetyl-CoA + Enzyme N6-(dihydrolipoyl)lysine. Reaction R02569.
  Alternative to steps 1-3: Pyruvate => Acetyl-CoA. Pyruvate + CoA + NAD+ <=> Acetyl-CoA + CO2 + NADH + H+ (R00209, EC 1.2.1.104). Catalysed by dihydrolipoyl dehydrogenase: lpdA (ACPYIV_06660), lpdA (ACPYIV_15815). Alternatively: 2 Reduced ferredoxin + Acetyl-CoA + CO2 + 2 H+ <=> 2 Oxidized ferredoxin + Pyruvate + CoA (R01196, EC 1.2.7.1). Catalysed by pyruvate-ferredoxin/flavodoxin oxidoreductase: nifJ (ACPYIV_03960). Alternatively: Pyruvate + CoA + Oxidized flavodoxin <=> Acetyl-CoA + CO2 + Reduced flavodoxin (R10866, EC 1.2.8.1). Catalysed by pyruvate-ferredoxin/flavodoxin oxidoreductase: nifJ.
4) Enzyme N6-(dihydrolipoyl)lysine => Enzyme N6-(lipoyl)lysine. Enzyme N6-(dihydrolipoyl)lysine + NAD+ <=> Enzyme N6-(lipoyl)lysine + NADH + H+ (R07618, EC 1.8.1.4). Catalysed by dihydrolipoyl dehydrogenase: lpdA.

Further reactions:
  Pyruvate => (S)-2-Acetolactate. (S)-2-Acetolactate + CO2 <=> 2 Pyruvate (R00226, EC 2.2.1.6). Catalysed by acetolactate synthase I/III small subunit: ilvN.
  2-Oxobutanoate => (S)-2-Aceto-2-hydroxybutanoate. Pyruvate + 2-Oxobutanoate <=> (S)-2-Aceto-2-hydroxybutanoate + CO2 (R08648, EC 2.2.1.6). Catalysed by acetolactate synthase I/III small subunit: ilvN.
  N-Acetyl-L-glutamate => N-Acetyl-L-glutamate 5-phosphate. ATP + N-Acetyl-L-glutamate <=> ADP + N-Acetyl-L-glutamate 5-phosphate (R02649, EC 2.7.2.8). Catalysed by acetylglutamate kinase: argB (ACPYIV_01700).
  N-Acetyl-L-glutamate 5-phosphate => N-Acetyl-L-glutamate 5-semialdehyde. N-Acetyl-L-glutamate 5-semialdehyde + Orthophosphate + NADP+ <=> N-Acetyl-L-glutamate 5-phosphate + NADPH + H+ (R03443, EC 1.2.1.38). Catalysed by N-acetyl-gamma-glutamyl-phosphate reductase: argC (ACPYIV_00230).
  2-Oxoglutarate => Succinyl-CoA. 2-Oxoglutarate + CoA + NAD+ <=> Succinyl-CoA + CO2 + NADH + H+ (R08549, EC 1.2.1.105). Catalysed by dihydrolipoyl dehydrogenase: lpdA.
  2-Oxoadipate => Glutaryl-CoA. 2-Oxoadipate + CoA + NAD+ <=> Glutaryl-CoA + CO2 + NADH + H+ (R01933, EC 1.2.1.-). Catalysed by dihydrolipoyl dehydrogenase: lpdA.
  3-Methyl-2-oxobutanoic acid => 2-Methylpropanoyl-CoA. 3-Methyl-2-oxobutanoic acid + CoA + NAD+ <=> 2-Methylpropanoyl-CoA + CO2 + NADH + H+ (R01210, EC 1.2.1.25). Catalysed by dihydrolipoyl dehydrogenase: lpdA.
  (S)-3-Methyl-2-oxopentanoic acid => (S)-2-Methylbutanoyl-CoA. (S)-3-Methyl-2-oxopentanoic acid + CoA + NAD+ <=> (S)-2-Methylbutanoyl-CoA + CO2 + NADH + H+ (R03171, EC 1.2.1.25). Catalysed by dihydrolipoyl dehydrogenase: lpdA.
  4-Methyl-2-oxopentanoate => 3-Methylbutanoyl-CoA. 4-Methyl-2-oxopentanoate + CoA + NAD+ <=> 3-Methylbutanoyl-CoA + CO2 + NADH + H+ (R01651, EC 1.2.1.25). Catalysed by dihydrolipoyl dehydrogenase: lpdA.

Modules complete in this genome:
  Citrate cycle, first carbon oxidation, oxaloacetate => 2-oxoglutarate (M00010)
  Pyruvate oxidation, pyruvate => acetyl-CoA (M00307)
